Pathway: Carbon metabolism - Staphylococcus aureus subsp. aureus ST398 (MRSA)
KEGG pathway sug01200
Organism: Staphylococcus aureus subsp. aureus ST398 (MRSA) (Prokaryotes > Bacteria > Bacilli > Staphylococcus)
Projected from a reference pathway through KEGG orthologs, so not all of it need apply to this organism.
Class: Pathway map

Carbon metabolism is the most basic aspect of life. This map presents an overall view of central carbon metabolism, where the number of carbons is shown for each compound denoted by a circle, excluding a cofactor (CoA, CoM, THF, or THMPT) that is replaced by an asterisk. The map contains carbon utilization pathways of glycolysis (map00010), pentose phosphate pathway (map00030), and citrate cycle (map00020), and six known carbon fixation pathways (map00710 and map00720) as well as some pathways of methane metabolism (map00680). The six carbon fixation pathways are: (1) reductive pentose phosphate cycle (Calvin cycle) in plants and cyanobacteria that perform oxygenic photosynthesis, (2) reductive citrate cycle in photosynthetic green sulfur bacteria and some chemolithoautotrophs, (3) 3-hydroxypropionate bi-cycle in photosynthetic green nonsulfur bacteria, two variants of 4-hydroxybutyrate pathways in Crenarchaeota called (4) hydroxypropionate-hydroxybutyrate cycle and (5) dicarboxylate-hydroxybutyrate cycle, and (6) reductive acetyl-CoA pathway in methanogenic bacteria.

## Pentose phosphate pathway (Pentose phosphate cycle) (module M00004, complete in this genome)
1) beta-D-Glucose 6-phosphate => D-Glucono-1,5-lactone 6-phosphate. beta-D-Glucose 6-phosphate + NADP+ <=> D-Glucono-1,5-lactone 6-phosphate + NADPH + H+ (R02736, EC 1.1.1.363, 1.1.1.49). Catalysed by glucose-6-phosphate 1-dehydrogenase: zwf (SAPIG1571). Alternatively: beta-D-Glucose 6-phosphate + NAD+ <=> D-Glucono-1,5-lactone 6-phosphate + NADH + H+ (R10907, EC 1.1.1.363). Catalysed by glucose-6-phosphate 1-dehydrogenase: zwf.
2) D-Glucono-1,5-lactone 6-phosphate => 6-Phospho-D-gluconate. D-Glucono-1,5-lactone 6-phosphate + H2O <=> 6-Phospho-D-gluconate (R02035, EC 3.1.1.31). Catalysed by 6-phosphogluconolactonase: SAPIG2016.
3) 6-Phospho-D-gluconate => D-Ribulose 5-phosphate. 6-Phospho-D-gluconate + NADP+ <=> D-Ribulose 5-phosphate + CO2 + NADPH + H+ (R01528, EC 1.1.1.44). Catalysed by 6-phosphogluconate dehydrogenase: gnd (SAPIG1576). Alternatively: 6-Phospho-D-gluconate + NAD+ <=> D-Ribulose 5-phosphate + CO2 + NADH + H+ (R10221, EC 1.1.1.343). Catalysed by 6-phosphogluconate dehydrogenase: gnd.
4) D-Ribulose 5-phosphate <=> D-Xylulose 5-phosphate (R01529, EC 5.1.3.1). Catalysed by ribulose-phosphate 3-epimerase: rpe (SAPIG1221).
5) From the product of step 3: D-Ribulose 5-phosphate <=> D-Ribose 5-phosphate. D-Ribose 5-phosphate <=> D-Ribulose 5-phosphate (R01056, EC 5.3.1.6). Catalysed by ribose 5-phosphate isomerase A: rpiA (SAPIG2388).
6) D-Ribose 5-phosphate + D-Xylulose 5-phosphate <=> Sedoheptulose 7-phosphate + D-Glyceraldehyde 3-phosphate. Sedoheptulose 7-phosphate + D-Glyceraldehyde 3-phosphate <=> D-Ribose 5-phosphate + D-Xylulose 5-phosphate (R01641, EC 2.2.1.1). Catalysed by transketolase: tkt (SAPIG1344).
7) Sedoheptulose 7-phosphate + D-Glyceraldehyde 3-phosphate <=> D-Erythrose 4-phosphate + D-Fructose 6-phosphate (R08575, EC 2.2.1.2). Catalysed by transaldolase: SAPIG1832.
8) D-Erythrose 4-phosphate + D-Xylulose 5-phosphate <=> D-Fructose 6-phosphate + D-Glyceraldehyde 3-phosphate. D-Fructose 6-phosphate + D-Glyceraldehyde 3-phosphate <=> D-Erythrose 4-phosphate + D-Xylulose 5-phosphate (R01067, EC 2.2.1.1). Catalysed by transketolase: tkt.
9) D-Fructose 6-phosphate <=> alpha-D-Glucose 6-phosphate. alpha-D-Glucose 6-phosphate <=> D-Fructose 6-phosphate (R13199, EC 5.3.1.9). Catalysed by glucose-6-phosphate isomerase: pgi (SAPIG0945).
10) alpha-D-Glucose 6-phosphate <=> beta-D-Glucose 6-phosphate (R02739, EC 5.3.1.9). Catalysed by glucose-6-phosphate isomerase: pgi.

## Glycolysis (Embden-Meyerhof pathway), glucose => pyruvate (module M00001, complete in this genome)
1) alpha-D-Glucose => alpha-D-Glucose 6-phosphate. ATP + alpha-D-Glucose <=> ADP + alpha-D-Glucose 6-phosphate (R01786, EC 2.7.1.2). Catalysed by glucokinase: SAPIG1612.
2) alpha-D-Glucose 6-phosphate <=> D-Fructose 6-phosphate. Reaction R13199 (pgi), as in step 9 of module M00004.
3) D-Fructose 6-phosphate => D-Fructose 1,6-bisphosphate. ATP + D-Fructose 6-phosphate <=> ADP + D-Fructose 1,6-bisphosphate (R00756, EC 2.7.1.11). Catalysed by 6-phosphofructokinase 1: pfkA (SAPIG1752).
4) D-Fructose 1,6-bisphosphate <=> Glycerone phosphate + D-Glyceraldehyde 3-phosphate (R01068, EC 4.1.2.13). Catalysed by fructose-bisphosphate aldolase, class I: SAPIG2654; fructose-bisphosphate aldolase, class II: fba (SAPIG2167).
5) Glycerone phosphate <=> D-Glyceraldehyde 3-phosphate. D-Glyceraldehyde 3-phosphate <=> Glycerone phosphate (R01015, EC 5.3.1.1). Catalysed by triosephosphate isomerase (TIM): tpiA (SAPIG0853).
6) D-Glyceraldehyde 3-phosphate <=> 3-Phospho-D-glyceroyl phosphate. D-Glyceraldehyde 3-phosphate + Orthophosphate + NAD+ <=> 3-Phospho-D-glyceroyl phosphate + NADH + H+ (R01061, EC 1.2.1.12, 1.2.1.59). Catalysed by glyceraldehyde 3-phosphate dehydrogenase (phosphorylating): gap (SAPIG0851); glyceraldehyde-3-phosphate dehydrogenase (NAD(P)+) (phosphorylating): gap (SAPIG1741). Alternatively: D-Glyceraldehyde 3-phosphate + Orthophosphate + NADP+ <=> 3-Phospho-D-glyceroyl phosphate + NADPH + H+ (R01063, EC 1.2.1.59). Catalysed by glyceraldehyde-3-phosphate dehydrogenase (NAD(P)+) (phosphorylating): gap.
7) 3-Phospho-D-glyceroyl phosphate <=> 3-Phospho-D-glycerate. ATP + 3-Phospho-D-glycerate <=> ADP + 3-Phospho-D-glyceroyl phosphate (R01512, EC 2.7.2.3). Catalysed by phosphoglycerate kinase: pgk (SAPIG0852).
8) 3-Phospho-D-glycerate <=> 2-Phospho-D-glycerate. 2-Phospho-D-glycerate <=> 3-Phospho-D-glycerate (R01518, EC 5.4.2.11, 5.4.2.12). Catalysed by 2,3-bisphosphoglycerate-dependent phosphoglycerate mutase: SAPIG0453, SAPIG2467; 2,3-bisphosphoglycerate-independent phosphoglycerate mutase: gpmI (SAPIG0854).
9) 2-Phospho-D-glycerate <=> Phosphoenolpyruvate. 2-Phospho-D-glycerate <=> Phosphoenolpyruvate + H2O (R00658, EC 4.2.1.11). Catalysed by enolase 1/2/3: eno (SAPIG0855).
10) Phosphoenolpyruvate => Pyruvate. ATP + Pyruvate <=> ADP + Phosphoenolpyruvate (R00200, EC 2.7.1.40). Catalysed by pyruvate kinase: pyk (SAPIG1751).

## Citrate cycle (TCA cycle, Krebs cycle) (module M00009, complete in this genome)
1) Acetyl-CoA + Oxaloacetate <=> Citrate. Citrate + CoA <=> Acetyl-CoA + H2O + Oxaloacetate (R00351, EC 2.3.3.1, 2.3.3.5). Catalysed by citrate synthase: SAPIG1749.
2) Citrate => Isocitrate. Citrate <=> cis-Aconitate + H2O (R01325, EC 4.2.1.3). Catalysed by aconitate hydratase: acnA (SAPIG1352). Then: Isocitrate <=> cis-Aconitate + H2O (R01900, EC 4.2.1.3). Catalysed by aconitate hydratase: acnA. Alternatively: Citrate <=> Isocitrate (R01324, EC 4.2.1.3). Catalysed by aconitate hydratase: acnA.
3) Isocitrate => 2-Oxoglutarate. Isocitrate + NADP+ <=> Oxalosuccinate + NADPH + H+ (R01899, EC 1.1.1.42). Catalysed by isocitrate dehydrogenase: icd (SAPIG1748). Then: Oxalosuccinate <=> 2-Oxoglutarate + CO2 (R00268, EC 1.1.1.42). Catalysed by isocitrate dehydrogenase: icd. Alternatively: Isocitrate + NADP+ <=> 2-Oxoglutarate + CO2 + NADPH + H+ (R00267, EC 1.1.1.42). Catalysed by isocitrate dehydrogenase: icd.
4) 2-Oxoglutarate + Enzyme N6-(lipoyl)lysine => [Dihydrolipoyllysine-residue succinyltransferase] S-succinyldihydrolipoyllysine. 2-Oxoglutarate + Thiamin diphosphate <=> 3-Carboxy-1-hydroxypropyl-ThPP + CO2 (R00621, EC 1.2.4.2). Catalysed by 2-oxoglutarate dehydrogenase E1 component: sucA (SAPIG1415). Then: 3-Carboxy-1-hydroxypropyl-ThPP + Enzyme N6-(lipoyl)lysine <=> [Dihydrolipoyllysine-residue succinyltransferase] S-succinyldihydrolipoyllysine + Thiamin diphosphate (R03316, EC 1.2.4.2). Catalysed by 2-oxoglutarate dehydrogenase E1 component: sucA. Alternatively: 2-Oxoglutarate + Enzyme N6-(lipoyl)lysine <=> [Dihydrolipoyllysine-residue succinyltransferase] S-succinyldihydrolipoyllysine + CO2 (R01700, EC 1.2.4.2). Catalysed by 2-oxoglutarate dehydrogenase E1 component: sucA.
5) [Dihydrolipoyllysine-residue succinyltransferase] S-succinyldihydrolipoyllysine => Succinyl-CoA + Enzyme N6-(dihydrolipoyl)lysine. Succinyl-CoA + Enzyme N6-(dihydrolipoyl)lysine <=> CoA + [Dihydrolipoyllysine-residue succinyltransferase] S-succinyldihydrolipoyllysine (R02570, EC 2.3.1.61). Catalysed by 2-oxoglutarate dehydrogenase E2 component (dihydrolipoamide succinyltransferase): sucB (SAPIG1414).
6) Enzyme N6-(dihydrolipoyl)lysine => Enzyme N6-(lipoyl)lysine. Enzyme N6-(dihydrolipoyl)lysine + NAD+ <=> Enzyme N6-(lipoyl)lysine + NADH + H+ (R07618, EC 1.8.1.4). Catalysed by dihydrolipoyl dehydrogenase: lpdA (SAPIG1093), lpdA (SAPIG1584).
Alternative to steps 4-5: 2-Oxoglutarate <=> Succinyl-CoA. 2 Reduced ferredoxin + Succinyl-CoA + CO2 + 2 H+ <=> 2 Oxidized ferredoxin + 2-Oxoglutarate + CoA (R01197, EC 1.2.7.11, 1.2.7.3). Catalysed by 2-oxoglutarate/2-oxoacid ferredoxin oxidoreductase subunit alpha: SAPIG1291; 2-oxoglutarate/2-oxoacid ferredoxin oxidoreductase subunit beta: SAPIG1292.
7) Succinyl-CoA <=> Succinate. ATP + Succinate + CoA <=> ADP + Orthophosphate + Succinyl-CoA (R00405, EC 6.2.1.5). Catalysed by succinyl-CoA synthetase alpha subunit: sucD (SAPIG1246); succinyl-CoA synthetase beta subunit: SAPIG1245.
8) Succinate <=> Fumarate. Quinone + Succinate <=> Hydroquinone + Fumarate (R02164, EC 1.3.5.1). Catalysed by succinate dehydrogenase flavoprotein subunit: SAPIG1144; succinate dehydrogenase iron-sulfur subunit: SAPIG1145; succinate dehydrogenase cytochrome b subunit: SAPIG1143.
9) Fumarate <=> (S)-Malate. (S)-Malate <=> Fumarate + H2O (R01082, EC 4.2.1.2). Catalysed by fumarate hydratase, class II: fumC (SAPIG1917).
10) (S)-Malate => Oxaloacetate. (S)-Malate + Quinone <=> Oxaloacetate + Hydroquinone (R00361, EC 1.1.5.4). Catalysed by malate dehydrogenase (quinone): mqo (SAPIG2418), mqo (SAPIG2655).

## Formaldehyde assimilation, ribulose monophosphate pathway (module M00345, complete in this genome)
1) D-Ribulose 5-phosphate + Formaldehyde <=> D-arabino-Hex-3-ulose 6-phosphate (R05338, EC 4.1.2.43). Catalysed by 3-hexulose-6-phosphate synthase: hxlA (SAPIG0645).
2) D-arabino-Hex-3-ulose 6-phosphate <=> D-Fructose 6-phosphate (R05339, EC 5.3.1.27). Catalysed by 6-phospho-3-hexuloisomerase: hxlB (SAPIG0646).
3) D-Fructose 6-phosphate => D-Fructose 1,6-bisphosphate. Reaction R00756 (pfkA), as in step 3 of module M00001.
4) D-Fructose 1,6-bisphosphate <=> D-Glyceraldehyde 3-phosphate. Reaction R01068 (SAPIG2654, fba), as in step 4 of module M00001.

## Glycine cleavage system (module M00621, complete in this genome)
1) Glycine + Lipoylprotein <=> [Protein]-S8-aminomethyldihydrolipoyllysine + CO2 (R03425, EC 1.4.4.2). Catalysed by glycine cleavage system P protein (glycine dehydrogenase) subunit 1: SAPIG1601; glycine cleavage system P protein (glycine dehydrogenase) subunit 2: SAPIG1600.
2) [Protein]-S8-aminomethyldihydrolipoyllysine + Tetrahydrofolate <=> Dihydrolipoylprotein + 5,10-Methylenetetrahydrofolate + Ammonia (R04125, EC 2.1.2.10). Catalysed by glycine cleavage system T protein (aminomethyltransferase): gcvT (SAPIG1602).
3) Dihydrolipoylprotein => Lipoylprotein. Dihydrolipoylprotein + NAD+ <=> Lipoylprotein + NADH + H+ (R03815, EC 1.8.1.4). Catalysed by dihydrolipoyl dehydrogenase: lpdA.
4) From the substrate of step 2: Glycine + Tetrahydrofolate => Ammonia + 5,10-Methylenetetrahydrofolate. Glycine + Tetrahydrofolate + NAD+ <=> 5,10-Methylenetetrahydrofolate + Ammonia + CO2 + NADH + H+ (R01221, EC 1.4.1.27). Catalysed by glycine cleavage system P protein (glycine dehydrogenase) subunit 1: SAPIG1601; glycine cleavage system P protein (glycine dehydrogenase) subunit 2: SAPIG1600; dihydrolipoyl dehydrogenase: lpdA; glycine cleavage system T protein (aminomethyltransferase): gcvT; glycine cleavage system H protein: gcvH (SAPIG0887).

## Cysteine biosynthesis, serine => cysteine (module M00021, complete in this genome)
1) L-Serine => O-Acetyl-L-serine. L-Serine + Acetyl-CoA <=> O-Acetyl-L-serine + CoA (R00586, EC 2.3.1.30). Catalysed by serine O-acetyltransferase: cysE (SAPIG0604).
2) O-Acetyl-L-serine + Hydrogen sulfide => L-Cysteine. O-Acetyl-L-serine + Hydrogen sulfide <=> L-Cysteine + Acetate (R00897, EC 2.5.1.47). Catalysed by cysteine synthase: cysK (SAPIG0579).

## Phosphate acetyltransferase-acetate kinase pathway, acetyl-CoA => acetate (module M00579, complete in this genome)
1) Acetyl-CoA <=> Acetyl phosphate. Acetyl-CoA + Orthophosphate <=> CoA + Acetyl phosphate (R00230, EC 2.3.1.8). Catalysed by phosphate acetyltransferase: pta (SAPIG0662).
2) Acetyl phosphate <=> Acetate. ATP + Acetate <=> ADP + Acetyl phosphate (R00315, EC 2.7.2.1). Catalysed by acetate kinase: ackA (SAPIG1764).

## Further reactions
Acetyl-CoA => Malonyl-CoA. ATP + Acetyl-CoA + HCO3- <=> ADP + Orthophosphate + Malonyl-CoA (R00742, EC 6.4.1.2). Catalysed by acetyl-CoA carboxylase, biotin carboxylase subunit: accC (SAPIG1592), SAPIG1670; acetyl-CoA carboxylase carboxyl transferase subunit alpha: accA (SAPIG1753); acetyl-CoA carboxylase carboxyl transferase subunit beta: accD (SAPIG1754); acetyl-CoA carboxylase biotin carboxyl carrier protein: accB (SAPIG1593), SAPIG1671.
(S)-3-Hydroxybutanoyl-CoA <=> Acetoacetyl-CoA. (S)-3-Hydroxybutanoyl-CoA + NAD+ <=> Acetoacetyl-CoA + NADH + H+ (R01975, EC 1.1.1.35). Catalysed by 3-hydroxyacyl-CoA dehydrogenase: SAPIG0242.
Acetoacetyl-CoA <=> Acetyl-CoA. 2 Acetyl-CoA <=> CoA + Acetoacetyl-CoA (R00238, EC 2.3.1.9). Catalysed by acetyl-CoA C-acetyltransferase: SAPIG0434, SAPIG0650.
Acetyl-CoA <=> Pyruvate. 2 Reduced ferredoxin + Acetyl-CoA + CO2 + 2 H+ <=> 2 Oxidized ferredoxin + Pyruvate + CoA (R01196, EC 1.2.7.11). Catalysed by 2-oxoglutarate/2-oxoacid ferredoxin oxidoreductase subunit alpha: SAPIG1291; 2-oxoglutarate/2-oxoacid ferredoxin oxidoreductase subunit beta: SAPIG1292.
D-Erythrose 4-phosphate + Glycerone phosphate => Sedoheptulose 1,7-bisphosphate. Sedoheptulose 1,7-bisphosphate <=> Glycerone phosphate + D-Erythrose 4-phosphate (R01829, EC 4.1.2.13). Catalysed by fructose-bisphosphate aldolase, class I: SAPIG2654; fructose-bisphosphate aldolase, class II: fba.
Pyruvate => Oxaloacetate. ATP + Pyruvate + HCO3- <=> ADP + Orthophosphate + Oxaloacetate (R00344, EC 6.4.1.1). Catalysed by pyruvate carboxylase: pyc (SAPIG1111).
Hydrogen peroxide => Oxygen. 2 Hydrogen peroxide <=> Oxygen + 2 H2O (R00009, EC 1.11.1.6). Catalysed by catalase: SAPIG1336.
Glycine => L-Serine. 5,10-Methylenetetrahydrofolate + Glycine + H2O <=> Tetrahydrofolate + L-Serine (R00945, EC 2.1.2.1). Catalysed by glycine hydroxymethyltransferase: glyA (SAPIG2155).
(S)-Malate <=> Pyruvate. (S)-Malate + NAD+ <=> Pyruvate + CO2 + NADH + H+ (R00214, EC 1.1.1.38). Catalysed by malate dehydrogenase (oxaloacetate-decarboxylating): SAPIG1755.
Acetate => Acetyl-CoA. ATP + Acetate + CoA <=> AMP + Diphosphate + Acetyl-CoA (R00235, EC 6.2.1.1). Catalysed by acetyl-CoA synthetase: SAPIG1785, SAPIG2656.
Formate + Tetrahydrofolate => 10-Formyltetrahydrofolate. Tetrahydrofolate + Formate + ATP <=> ADP + Orthophosphate + 10-Formyltetrahydrofolate (R00943, EC 6.3.4.3). Catalysed by formate--tetrahydrofolate ligase: fhs (SAPIG1784).
10-Formyltetrahydrofolate => 5,10-Methenyltetrahydrofolate. 5,10-Methenyltetrahydrofolate + H2O <=> 10-Formyltetrahydrofolate + H+ (R01655, EC 3.5.4.9). Catalysed by methylenetetrahydrofolate dehydrogenase (NADP+) / methenyltetrahydrofolate cyclohydrolase: SAPIG1061.
5,10-Methenyltetrahydrofolate => 5,10-Methylenetetrahydrofolate. 5,10-Methylenetetrahydrofolate + NADP+ <=> 5,10-Methenyltetrahydrofolate + NADPH (R01220, EC 1.5.1.5). Catalysed by methylenetetrahydrofolate dehydrogenase (NADP+) / methenyltetrahydrofolate cyclohydrolase: SAPIG1061.
Oxaloacetate => Phosphoenolpyruvate. ATP + Oxaloacetate <=> ADP + Phosphoenolpyruvate + CO2 (R00341, EC 4.1.1.49). Catalysed by phosphoenolpyruvate carboxykinase (ATP): pckA (SAPIG1839).
3-Phospho-D-glycerate => 3-Phosphonooxypyruvate. 3-Phospho-D-glycerate + NAD+ <=> 3-Phosphonooxypyruvate + NADH + H+ (R01513, EC 1.1.1.95). Catalysed by D-3-phosphoglycerate dehydrogenase / 2-oxoglutarate reductase: serA (SAPIG1776).
D-Ribose 5-phosphate <=> 5-Phospho-alpha-D-ribose 1-diphosphate. ATP + D-Ribose 5-phosphate <=> AMP + 5-Phospho-alpha-D-ribose 1-diphosphate (R01049, EC 2.7.6.1). Catalysed by ribose-phosphate pyrophosphokinase: prsA (SAPIG0566).
(Z)-But-2-ene-1,2,3-tricarboxylate <=> (2S,3R)-3-Hydroxybutane-1,2,3-tricarboxylate. (2S,3R)-3-Hydroxybutane-1,2,3-tricarboxylate <=> (Z)-But-2-ene-1,2,3-tricarboxylate + H2O (R04425, EC 4.2.1.99). Catalysed by aconitate hydratase A / 2-methylisocitrate dehydratase: acnA.
Pyruvate => Acetyl-CoA. Pyruvate + CoA + NAD+ <=> Acetyl-CoA + CO2 + NADH + H+ (R00209, EC 1.2.1.104). Catalysed by pyruvate dehydrogenase E1 component subunit alpha: pdhA (SAPIG1090); pyruvate dehydrogenase E1 component subunit beta: SAPIG1091; dihydrolipoyl dehydrogenase: lpdA; pyruvate dehydrogenase E2 component (dihydrolipoyllysine-residue acetyltransferase): SAPIG1092.
2-Oxoglutarate => Succinyl-CoA. 2-Oxoglutarate + CoA + NAD+ <=> Succinyl-CoA + CO2 + NADH + H+ (R08549, EC 1.2.1.105). Catalysed by 2-oxoglutarate dehydrogenase E1 component: sucA; dihydrolipoyl dehydrogenase: lpdA; 2-oxoglutarate dehydrogenase E2 component (dihydrolipoamide succinyltransferase): sucB.
alpha-D-Glucose 6-phosphate <=> beta-D-Fructose 6-phosphate (R02740, EC 5.3.1.9). Catalysed by glucose-6-phosphate isomerase: pgi.
L-Serine => Ammonia + Pyruvate. L-Serine <=> Pyruvate + Ammonia (R00220, EC 4.3.1.17, 4.3.1.19). Catalysed by L-serine dehydratase: sdaAA (SAPIG2581), sdaAB (SAPIG2582); threonine dehydratase: ilvA (SAPIG1437), ilvA (SAPIG2100).
Ammonia => Carbamoyl phosphate. ATP + Ammonia + HCO3- <=> ADP + Carbamoyl phosphate + H2O (R00150, EC 2.7.2.2). Catalysed by carbamate kinase: arcC (SAPIG1164), arcC (SAPIG2682).
Formate => CO2. Formate + NAD+ <=> H+ + CO2 + NADH (R00519, EC 1.17.1.9). Catalysed by formate dehydrogenase: SAPIG0191; formate dehydrogenase major subunit: SAPIG2360.
D-Gluconic acid => 6-Phospho-D-gluconate. ATP + D-Gluconic acid <=> ADP + 6-Phospho-D-gluconate (R01737, EC 2.7.1.12). Catalysed by gluconokinase: gntK (SAPIG2556).

## Modules complete in this genome
Cysteine biosynthesis, serine => cysteine (M00021)
Formaldehyde assimilation, ribulose monophosphate pathway (M00345)
Citrate cycle, first carbon oxidation, oxaloacetate => 2-oxoglutarate (M00010)
Citrate cycle, second carbon oxidation, 2-oxoglutarate => oxaloacetate (M00011)
Glycolysis, core module involving three-carbon compounds (M00002)
Pentose phosphate pathway (Pentose phosphate cycle) (M00004)
PRPP biosynthesis, ribose-5P => PRPP (M00005)
Pentose phosphate pathway, oxidative phase, glucose-6P => ribulose-5P (M00006)
Glycolysis (Embden-Meyerhof pathway), glucose => pyruvate (M00001)
Pentose phosphate pathway, non-oxidative phase, fructose-6P => ribose-5P (M00007)
Citrate cycle (TCA cycle, Krebs cycle) (M00009)
Glycine cleavage system (M00621)
Phosphate acetyltransferase-acetate kinase pathway, acetyl-CoA => acetate (M00579)
Pentose phosphate pathway, archaea, fructose-6P => ribose-5P (M00580)
Pyruvate oxidation, pyruvate => acetyl-CoA (M00307)
